AGORA2 Escherichia coli TA280: Starch and sucrose metabolism
Organism: Escherichia coli TA280
20 reactions and 14 genes.

- Maltose + maltotriose → D-glucose + Maltotetraose in the cytosol. Amylomaltase (maltotriose) (EC 2.4.1.25), encoded by ECNG_RS22045.
- Maltose + phosphate ⇌ beta D-Glucose 1-phosphate + D-glucose in the cytosol. Maltose phosphorylase (EC 2.4.1.8), encoded by ECNG_RS09420 and ECNG_RS09420.
- phosphate + Trehalose ⇌ beta D-Glucose 1-phosphate + D-glucose in the cytosol. alpha,alpha-Trehalose:orthophosphate beta-D-glucosyltransferase (EC 2.4.1.64), encoded by ECNG_RS09420 and ECNG_RS09420.
- Maltose + Maltotetraose → D-glucose + maltopentaose in the cytosol. Amylomaltase (maltotetraose) (EC 2.4.1.25), encoded by ECNG_RS22045.
- Maltose + maltopentaose → D-glucose + Maltohexaose in the cytosol. Amylomaltase (maltopentaose) (EC 2.4.1.25), encoded by ECNG_RS22045.
- Maltose + Maltohexaose → D-glucose + maltoheptaose in the cytosol. Amylomaltase (maltohexaose) (EC 2.4.1.25), encoded by ECNG_RS22045.
- maltoheptaose + phosphate ⇌ D-Glucose 1-phosphate + Maltohexaose in the cytosol. Maltodextrin phosphorylase (maltoheptaose) (EC 2.4.1.1), encoded by ECNG_RS22050.
- maltopentaose + phosphate ⇌ D-Glucose 1-phosphate + Maltotetraose in the cytosol. Maltodextrin phosphorylase (maltopentaose) (EC 2.4.1.1), encoded by ECNG_RS22050.
- Maltohexaose + phosphate ⇌ D-Glucose 1-phosphate + maltopentaose in the cytosol. Maltodextrin phosphorylase (maltohexaose) (EC 2.4.1.1), encoded by ECNG_RS22050.
- cellobiose + H2O ⇌ 2 beta D-glucose in the cytosol. 1,4-beta-D-Glucan glucohydrolase, reversible (EC 3.2.1.21), encoded by ECNG_RS14495.
- ADP alpha-D-glucoside(2-) → ADP + Glycogen + H+ in the cytosol. glycogen synthase (ADPGlc) (EC 2.4.1.21), encoded by ECNG_RS22135.
- Glycogen + phosphate → D-Glucose 1-phosphate in the cytosol. glycogen phosphorylase, encoded by ECNG_RS22050.
- H2O + Maltose → 2 D-glucose in the cytosol. Alpha-Glucosidase (EC 3.2.1.20), encoded by ECNG_RS04010.
- H2O + Maltose 6-phosphate → D-Glucose 6-phosphate + D-glucose in the cytosol. maltose-6-phosphate hydrolase (EC 3.2.1.122), encoded by ECNG_RS23705.
- D-Glucose 6-phosphate + UDPglucose → H+ + alpha,alpha-Trehalose 6-phosphate + UDP in the cytosol. alpha,alpha-trehalose-phosphate synthase (UDP-forming) (EC 2.4.1.15), encoded by ECNG_RS13095.
- H2O + alpha,alpha-Trehalose 6-phosphate → D-Glucose 6-phosphate + D-glucose in the cytosol. trehalose-6-phosphate hydrolase (EC 3.2.1.93), encoded by ECNG_RS00630.
- H2O + alpha,alpha-Trehalose 6-phosphate → phosphate + Trehalose in the cytosol. trehalose-phosphatase (EC 3.1.3.12), encoded by ECNG_RS13100.
- H2O + Trehalose → 2 D-glucose in the cytosol. Alpha, Alpha-Trehalase (EC 3.2.1.28), encoded by ECNG_RS08730 or ECNG_RS22665.
- Acetyl-CoA + Maltose ⇌ Acetyl-maltose + CoA in the cytosol. maltose O-acetyltransferase (EC 2.3.1.79), encoded by ECNG_RS04300.
- H2O + UDPglucose → D-Glucose 1-phosphate + 2 H+ + UMP in the cytosol. UDPglucose Pyrophosphohydrolase (EC 3.6.1.45, 3.6.1.8, 3.6.1.9), encoded by ECNG_RS04410.

Genes: ECNG_RS22045, ECNG_RS14495, ECNG_RS22050, ECNG_RS22135, ECNG_RS04010, ECNG_RS23705, ECNG_RS04300, ECNG_RS09420, ECNG_RS00630, ECNG_RS13100, ECNG_RS13095, ECNG_RS08730, ECNG_RS22665, ECNG_RS04410